Path2Models BMID000000140668: Porphyrin and chlorophyll metabolism
Organism: Arthrobacter aurescens (strain TC1)
22 reactions and 28 genes.
The model assigns no subsystems; reactions are grouped by the KEGG pathway of their KEGG reaction, so a group may be only a fragment of its pathway. Arrows are two-way because the pipeline did not curate directions.

reaction | equation | compartment | EC | gene rule | PMID
Bilirubin beta-diglucuronide glucuronosohydrolase | bis(beta-glucosyluronate)bilirubin + 2 H2O + 3 AH2 ⇌ 2 D-glucopyranuronate + 3 an oxidized electron acceptor + D-Urobilinogen | intracellular | 1.-.-.-, 3.2.1.31 | AAur_0068 | -
Bilirubin:oxygen oxidoreductase | 2 H2O + 2 biliverdin(2-) ⇌ dioxygen + 2 bilirubin(2-) | intracellular | 1.3.3.5 | AAur_pTC10180 | -
protoporphyrinogen-IX:oxygen oxidoreductase | 3 hydrogen peroxide + Protoporphyrin ⇌ protoporphyrinogen(2-) + 3 dioxygen | intracellular | 1.3.3.4 | AAur_2754 or MetaCyc_GI59_2753_MONOMER | -
Coproporphyrinogen:oxygen oxidoreductase(decarboxylating) | 2 H(+) + dioxygen + coproporphyrinogen III(4-) ⇌ 2 CO(2) + 2 H2O + protoporphyrinogen(2-) | intracellular | 1.3.3.3 | AAur_2238 or MetaCyc_GI59_2238_MONOMER | -
coproporphyrinogen-III:S-adenosyl-L-methionine oxidoreductase(decarboxylating) | 2 CO(2) + 2 5'-deoxyadenosine + protoporphyrinogen(2-) + 2 L-methionine zwitterion ⇌ 2 S-adenosyl-L-methionine + coproporphyrinogen III(4-) | intracellular | 1.3.99.22 | AAur_2238 or MetaCyc_GI59_2238_MONOMER | -
S-adenosyl-L-methionine:uroporphyrin-III C-methyltransferase | H(+) + 2 S-adenosyl-L-homocysteine + dihydrosirohydrochlorin ⇌ 2 S-adenosyl-L-methionine + uroporphyrinogen III(8-) | intracellular | 2.1.1.107 | AAur_3076 | -
Uroporphyrinogen-III carboxy-lyase | 4 H(+) + uroporphyrinogen III(8-) ⇌ 4 CO(2) + coproporphyrinogen III(4-) | intracellular | 4.1.1.37 | AAur_2755 or MetaCyc_GI59_2754_MONOMER | -
Uroporphyrinogen I carboxy-lyase | 4 H(+) + uroporphyrinogen I ⇌ 4 CO(2) + coproporphyrinogen I | intracellular | 4.1.1.37 | AAur_2755 or MetaCyc_GI59_2754_MONOMER | -
Hydroxymethylbilane hydro-lyase(cyclizing) | H2O + uroporphyrinogen III(8-) ⇌ preuroporphyrinogen(8-) | intracellular | 4.2.1.75 | AAur_1396 | -
porphobilinogen:(4-[2-carboxyethyl]-3-[carboxymethyl]pyrrol-2-yl)methyltransferase (hydrolysing) | H2O + 4 porphobilinogen(1-) ⇌ 4 NH4(+) + preuroporphyrinogen(8-) | intracellular | 2.5.1.61, 4.2.1.24, 4.3.1.8 | AAur_2751 | -
protoporphyrinogen IX:menaquinone oxidoreductase | Protoporphyrin + 3 Menaquinol ⇌ protoporphyrinogen(2-) + 3 Menaquinone | intracellular | 1.3.5.3 | AAur_2754 | -
protoheme IX farnesyltransferase | H2O + heme b + Farnesyl diphosphate ⇌ diphosphate(3-) + ferroheme o | intracellular | 2.5.1.- | AAur_2098 or MetaCyc_GI59_2098_MONOMER | -
R07412 | ferroheme o ⇌ heme a | intracellular | - | AAur_2100 | -
L-glutamate:tRNA(Glu) ligase (AMP-forming) | ATP + L-glutamate + tRNA(Glu) ⇌ diphosphate(3-) + AMP + L-glutamyl-tRNA(Glu) | intracellular | 6.1.1.17, 6.1.1.24 | AAur_2494 or AAur_3812 or MetaCyc_GI59_3811_MONOMER or MetaCyc_GI59_2493_MONOMER | -
L-glutamate-semialdehyde: NADP+ oxidoreductase(L-glutamyl-tRNA(Glu)-forming) | H(+) + NADPH + L-glutamyl-tRNA(Glu) ⇌ (S)-4-amino-5-oxopentanoic acid zwitterion + NADP(+) + tRNA(Glu) | intracellular | 1.2.1.70 | AAur_2756 or MetaCyc_GI59_2755_MONOMER | -
(S)-4-Amino-5-oxopentanoate 4,5-aminomutase | 5-aminolevulinate ⇌ (S)-4-amino-5-oxopentanoic acid zwitterion | intracellular | 5.4.3.8 | AAur_2747 or MetaCyc_GI59_2746_MONOMER | -
protoheme ferro-lyase (protoporphyrin-forming) | 2 H(+) + heme b ⇌ Fe(2+) + Protoporphyrin | intracellular | 4.99.1.1 | AAur_2752 or MetaCyc_GI59_2751_MONOMER | -
S-Adenosyl-L-methionine:uroporphyrin-III C-methyltransferase | H(+) + 2 H(+) + siroheme ⇌ Fe(2+) + sirohydrochlorin | intracellular | 4.99.1.4 | AAur_3076 | -
S-Adenosyl-L-methionine:uroporphyrin-III C-methyltransferase | H(+) + NADH(2-) + sirohydrochlorin ⇌ NAD(+) + dihydrosirohydrochlorin | intracellular | 1.3.1.76, 2.1.1.107 | AAur_3076 | -
sirohydrochlorin cobalt-lyase | H(+) + cobalt-sirohydrochlorin ⇌ Co(2+) + sirohydrochlorin | intracellular | 4.99.1.3 | MetaCyc_GI59_3095_MONOMER | -
5-aminolevulinate hydro-lyase (adding 5-aminolevulinate and cyclizing; porphobilinogen-forming) | H(+) + 2 H2O + porphobilinogen(1-) ⇌ 2 5-aminolevulinate | intracellular | 4.2.1.24 | AAur_2749 or MetaCyc_GI59_2748_MONOMER | -
R05225 | 4 H(+) + 4 ADP + adenosylcobyrate + 4 L-glutamate + 4 phosphate ⇌ adenosylcob(III)yrinate a,c-diamide + 4 H2O + 4 ATP + 4 L-glutamine zwitterion | intracellular | 6.3.5.10 | MetaCyc_GI59_2303_MONOMER | -